Folate Metabolism in Achromobacter xylosoxidans
Subsystem of Achromobacter xylosoxidans GCA_013413495.1 (cristalzucsd/Achromobacter_xylosoxidans), a genome-scale metabolic model of Achromobacter xylosoxidans. It holds 8 reactions and 18 genes.
The model file names no subsystems; reactions are grouped by the subsystem or pathway that their identifiers have in BiGG, VMH, KEGG or MetaCyc, so a group may be only a fragment of its pathway.

1. Glycolaldehyde dehydrogenase, EC 1.2.1.21
   NAD+ + H2O + Glycolaldehyde → 2 H+ + Glycolate + NADH  (cytoplasm)
   Genes: G_NYS16770__46__1 or G_NYS14282__46__1 or G_NYS14282__46__1 or G_NYS14282__46__1 or G_NYS13725__46__1 or G_NYS16126__46__1 or G_NYS15921__46__1 or G_NYS15094__46__1

2. Formyltetrahydrofolate deformylase, EC 3.5.1.10
   10-Formyltetrahydrofolate + H2O → H+ + 5,6,7,8-Tetrahydrofolate + Formate  (cytoplasm)
   Genes: G_NYS13153__46__1

3. Glycine Cleavage System, EC 1.4.4.2, 1.8.1.4, 2.1.2.10
   NAD+ + 5,6,7,8-Tetrahydrofolate + Glycine → Ammonium + 5,10-Methylenetetrahydrofolate + NADH + CO2  (cytoplasm)
   Genes: (G_NYS13621__46__1 and G_NYS15344__46__1 and G_NYS15392__46__1 and G_NYS12811__46__1 and G_NYS15423__46__1) or (G_NYS14832__46__1 and G_NYS14830__46__1 and G_NYS14831__46__1)

4. Methylenetetrahydrofolate dehydrogenase (NADP), EC 1.5.1.5
   NADP+ + 5,10-Methylenetetrahydrofolate ⇌ 5,10-Methenyltetrahydrofolate + NADPH  (cytoplasm)
   Genes: G_NYS15387__46__1

5. Methenyltetrahydrofolate cyclohydrolase, EC 3.5.4.9, 1.5.1.15
   H2O + 5,10-Methenyltetrahydrofolate ⇌ 10-Formyltetrahydrofolate + H+  (cytoplasm)
   Genes: G_NYS15387__46__1

6. Tetrahydrofolate aminomethyltransferase, EC 2.1.2.10
   H2O + 5,10-Methenyltetrahydrofolate → H+ + 5-Formyltetrahydrofolate  (cytoplasm)
   Genes: G_NYS14832__46__1

7. Aminomethyltransferase, EC 2.1.2.10
   H+ + 5-Formyltetrahydrofolate → H2O + 5,10-Methenyltetrahydrofolate  (cytoplasm)
   Genes: G_NYS14832__46__1 or G_NYS14900__46__1

8. 5,10-methylenetetrahydrofolate reductase (NADH), EC 1.5.1.20
   2 H+ + 5,10-Methylenetetrahydrofolate + NADH → 5-Methyltetrahydrofolate + NAD+  (cytoplasm)
   Genes: G_NYS14906__46__1